A KEGG organism pathway
Organism: Stenotrophomonas sp. 169 (Prokaryotes > Bacteria > other Gammaproteobacteria > Stenotrophomonas)
Genes are placed on KEGG's reference pathway by orthology. The organism may not use every step.
Only part of this genome's gene assignments is listed here.

Reaction sequence 1 (genes listed for only part of it):
Step 1: Acetyl-CoA => Pyruvate. Reaction R01196 or R10866.
Step 2: Pyruvate => Phosphoenolpyruvate. ATP + Pyruvate + H2O <=> AMP + Phosphoenolpyruvate + Orthophosphate (R00199, EC 2.7.9.2). Catalysed by pyruvate, water dikinase: ppsA (ICJ04_08365).
Step 3: Phosphoenolpyruvate => Oxaloacetate. Orthophosphate + Oxaloacetate <=> H2O + Phosphoenolpyruvate + CO2 (R00345, EC 4.1.1.31). Catalysed by phosphoenolpyruvate carboxylase: ppc (ICJ04_03065).
Step 4: Oxaloacetate => (S)-Malate. (S)-Malate + NAD+ <=> Oxaloacetate + NADH + H+ (R00342, EC 1.1.1.37). Catalysed by malate dehydrogenase: ICJ04_14680.
Step 5: (S)-Malate <=> Fumarate. (S)-Malate <=> Fumarate + H2O (R01082, EC 4.2.1.2). Catalysed by fumarate hydratase, class I: ICJ04_07385; fumarate hydratase, class II: ICJ04_07490.
Step 6: Fumarate <=> Succinate. Quinone + Succinate <=> Hydroquinone + Fumarate (R02164, EC 1.3.5.1). Catalysed by succinate dehydrogenase flavoprotein subunit: ICJ04_11355; succinate dehydrogenase iron-sulfur subunit: ICJ04_11350; succinate dehydrogenase cytochrome b subunit: sdhC (ICJ04_11365); succinate dehydrogenase membrane anchor subunit: sdhD (ICJ04_11360).
Step 7: Succinate => Succinyl-CoA. ATP + Succinate + CoA <=> ADP + Orthophosphate + Succinyl-CoA (R00405, EC 6.2.1.5). Catalysed by succinyl-CoA synthetase alpha subunit: sucD (ICJ04_13710); succinyl-CoA synthetase beta subunit: sucC (ICJ04_13715).
Step 8: Succinyl-CoA => 2-Oxoglutarate. Reaction R01197.
Step 9: 2-Oxoglutarate => Isocitrate. Isocitrate + NADP+ <=> 2-Oxoglutarate + CO2 + NADPH + H+ (R00267, EC 1.1.1.42). Catalysed by isocitrate dehydrogenase: ICJ04_16380.
Step 10: Isocitrate => cis-Aconitate. Isocitrate <=> cis-Aconitate + H2O (R01900, EC 4.2.1.3). Catalysed by aconitate hydratase 2 / 2-methylisocitrate dehydratase: acnB (ICJ04_10115); aconitate hydratase A / 2-methylisocitrate dehydratase: acnA (ICJ04_10130).
Step 11: cis-Aconitate => Citrate. Citrate <=> cis-Aconitate + H2O (R01325, EC 4.2.1.3). Catalysed by aconitate hydratase 2 / 2-methylisocitrate dehydratase: acnB; aconitate hydratase A / 2-methylisocitrate dehydratase: acnA.
Step 12: Citrate => (3S)-Citryl-CoA. Reaction R01322.
Step 13: (3S)-Citryl-CoA => Oxaloacetate + Acetyl-CoA. Reaction R00354.

Further reactions:
* Acetyl-CoA => Malonyl-CoA. ATP + Acetyl-CoA + HCO3- <=> ADP + Orthophosphate + Malonyl-CoA (R00742, EC 6.4.1.2). Catalysed by acetyl-CoA carboxylase, biotin carboxylase subunit: accC (ICJ04_16245); acetyl-CoA carboxylase carboxyl transferase subunit alpha: ICJ04_12660; acetyl-CoA carboxylase carboxyl transferase subunit beta: ICJ04_06675; acetyl-CoA carboxylase biotin carboxyl carrier protein: ICJ04_16240.
* Acetoacetyl-CoA => Acetyl-CoA. 2 Acetyl-CoA <=> CoA + Acetoacetyl-CoA (R00238, EC 2.3.1.9). Catalysed by acetyl-CoA C-acetyltransferase: ICJ04_00660, ICJ04_05935.
* 10-Formyltetrahydrofolate => 5,10-Methenyltetrahydrofolate. 5,10-Methenyltetrahydrofolate + H2O <=> 10-Formyltetrahydrofolate + H+ (R01655, EC 3.5.4.9). Catalysed by methylenetetrahydrofolate dehydrogenase (NADP+) / methenyltetrahydrofolate cyclohydrolase: folD (ICJ04_10730).
* 5,10-Methenyltetrahydrofolate => 5,10-Methylenetetrahydrofolate. 5,10-Methylenetetrahydrofolate + NADP+ <=> 5,10-Methenyltetrahydrofolate + NADPH (R01220, EC 1.5.1.5). Catalysed by methylenetetrahydrofolate dehydrogenase (NADP+) / methenyltetrahydrofolate cyclohydrolase: folD.
* 5,10-Methylenetetrahydrofolate => 5-Methyltetrahydrofolate. 5-Methyltetrahydrofolate + NAD+ <=> 5,10-Methylenetetrahydrofolate + NADH + H+ (R07168, EC 1.5.1.54). Catalysed by methylenetetrahydrofolate reductase (NADH): metF (ICJ04_03035).
* Acetate => Acetyl-CoA. ATP + Acetate + CoA <=> AMP + Diphosphate + Acetyl-CoA (R00235, EC 6.2.1.1). Catalysed by acetyl-CoA synthetase: acs (ICJ04_17690).

This pathway is Carbon fixation pathways in prokaryotes - Stenotrophomonas sp. 169.
KEGG pathway steq00720
Class: Metabolism > Energy metabolism

Carbon fixation is an important pathway for autotrophs living in various environments. Plants and cyanobacteria fix CO2 as organic compounds using solar energy mainly by the reductive pentose phosphate cycle (also called Calvin cycle, Calvin-Benson cycle, or Calvin-Benson-Bassham cycle). There are, at least, five additional carbon fixation pathways known to exist in autotrophic bacteria and archaea, which differ in reducing compounds, energy source, and oxygen sensitivity of enzymes. (i) The reductive citric acid cycle (Arnon-Buchanan cycle) is found in microaerophiles and anaerobes, such as green sulfur bacteria. In one complete turn of this cycle, four molecules of CO2 are fixed by the enzymes that are sensitive to oxygen, resulting in the production of one molecule of oxaloacetate, which is itself an intermediate of the cycle. (ii) The reductive acetyl-CoA pathway (Wood-Ljungdahl pathway) is found in strictly anaerobic bacteria and archaea (Proteobacteria, Planctomycetes, Spirochaetes, and Euryarchaeota), some of which are methane-forming. A bifunctional enzyme, carbon monoxide dehydrogenase/acetyl-CoA synthase, catalyzes the reactions from CO2 to CO and from CO2 to a methyl group, and then to generate acetyl-CoA. (iii) The 3-hydroxypropionate bicycle is found in some green non-sulphur bacteria of the family Chloroflexaceae. In one complete turn of this bicycle, three molecules of bicarbonate are converted into one molecule of pyruvate. In addition, this bicycle provides the secondary benefit of useful intermediates for biosynthesis: acetyl-CoA, glyoxylate, and succinyl-CoA. (iv) The hydroxypropionate-hydroxybutyrate cycle is found in aerobic Crenarchaeota, Acidianus, Metallosphaera, and Sulfolobales. Some of the intermediates and the carboxylation reactions are the same as in the 3-hydroxypropionate bicycle. One complete turn of this cycle generates two molecules of acetyl-CoA, one of which is reutilized in the the cycle and the other is removed for cell material biosynthesis. (v) The dicarboxylate-hydroxybutyrate cycle was named after its intermediates: succinate (a kind of dicarboxylate) and hydroxybutyrate. This cycle has been found only in Ignicoccus hospitals, a strictly anaerobic hyperthermophilic archaea. Recent genome study suggests that this cycle may exist in Desulfurococcales (to which Ignicoccus belongs) and Thermoproteales (a taxon close to the origin of archaea). The first half of the cycle, from acetyl-CoA to succinate-CoA, corresponds to the reductive citric acid cycle and the latter half of the cycle, from succinate-CoA to two molecules of acetyl-CoA, corresponds to the hydroxypropionate-hydroxybutyrate cycle.
